EMBL GEMs Rhodopseudomonas palustris HaA2: Pyruvate metabolism
Organism: Rhodopseudomonas palustris HaA2
11 reactions and 16 genes.
The model file names no subsystems; reactions are grouped by the subsystem or pathway that their identifiers have in BiGG, VMH, KEGG or MetaCyc, so a group may be only a fragment of its pathway.

reaction | equation | compartment | EC | gene rule | PMID
Acetate kinase | Acetate + ATP ⇌ Acetyl phosphate + ADP | cytosol | 2.7.2.15 | WP_011439926.1 | -
Phosphotransacetylase | Acetyl-CoA + Phosphate ⇌ Acetyl phosphate + CoA | cytosol | 2.3.1.8 | WP_011439925.1 | -
Acetyl-CoA synthetase | Acetate + ATP + CoA → Acetyl-CoA + AMP + Diphosphate | cytosol | 6.2.1.1 | WP_085978144.1 | -
Succinyl-CoA:acetate CoA transferase | Acetate + Succinyl-CoA ⇌ Acetyl-CoA + Succinate | cytosol | 2.8.3.18 | WP_011439404.1 | -
Aldose reductase (acetol) | Acetol + H+ + NADPH → (S)-Propane-1,2-diol + NADP+ | cytosol | - | - | -
D-Lactaldehyde NAD+ oxidoreductase (glutathione-formylating) | Reduced glutathione + D-Lactaldehyde + NAD+ ⇌ H+ + (R)-S-Lactoylglutathione + NADH | cytosol | - | WP_011442067.1 or WP_011442298.1 or WP_011442684.1 | -
D-lactate dehydrogenase | D-Lactate + NAD+ ⇌ H+ + NADH + Pyruvate | cytosol | 1.1.1.28 | WP_011441149.1 | -
Pyruvate flavodoxin oxidoreductase | CoA + H+ + Pyruvate + Flavodoxin (oxidized) - obsolete → Acetyl-CoA + CO2 + Flavodoxin (reduced) - obsolete | cytosol | 1.2.7.-, 1.2.7.1 | WP_011441815.1 and WP_011442102.1 | -
Oxaloacetate decarboxylase | H+ + Oxaloacetate → CO2 + Pyruvate | cytosol | 4.1.1.3 | WP_011442172.1 | -
Alcohol dehydrogenase  reverse rxn  acetaldehyde   ethanol | Acetaldehyde + H+ + NADH → Ethanol + NAD+ | cytosol | 1.1.1.71 | WP_011439845.1 or WP_011440007.1 or WP_011441364.1 | -
Alcohol dehydrogenase (ethanol) | Ethanol + NAD+ ⇌ Acetaldehyde + H+ + NADH | cytosol | 1.1.1.71 | WP_011439845.1 or WP_011440007.1 or WP_011440767.1 or WP_011441364.1 or WP_011442298.1 or WP_041799030.1 | -